Glyoxylate and dicarboxylate metabolism in Listeria monocytogenes
Subsystem of Listeria_monocytogenes_SLCC_2378 (opencobra/cobratoolbox), a genome-scale metabolic model of Listeria monocytogenes. It holds 9 reactions and 4 genes.

reaction | equation | compartment | EC | gene rule | PMID
Formate Dehydrogenase | Formate + NAD+ => CO2 + NADH | cytosol | 1.2.1.2 | 879088.6.peg.2595 or 879088.6.peg.2593 | -
Glycolaldehyde Dehydrogenase | glycolaldehyde + H2O + NAD+ => glycolate + 2 H+ + NADH | cytosol | 1.2.1.21 | - | -
Glycolate dehydrogenase (NAD) | glycolate + NAD+ <=> glyoxylate + H+ + NADH | cytosol | - | - | -
glyoxalate carboligase | 2 glyoxylate + H+ => 2-Hydroxy-3-oxopropanoate + CO2 | cytosol | 4.1.1.47 | - | -
tartronate semialdehyde reductase | 2-Hydroxy-3-oxopropanoate + H+ + NADH <=> D-glycerate + NAD+ | cytosol | 1.1.1, 1.1.1.60 | 879088.6.peg.1030 | -
tartronate semialdehyde reductase, NADP | 2-Hydroxy-3-oxopropanoate + H+ + NADPH => D-glycerate + NADP+ | cytosol | - | 879088.6.peg.1030 | -
Glycolate dehydrogenase (NAD) | glyoxylate + H+ + NADH => glycolate + NAD+ | cytosol | 1.1.1.26, 1.1.1.29, 1.1.1.79 | 879088.6.peg.97 and 879088.6.peg.97 | -
Glycolate Dehydrogenase (NADP) | glyoxylate + H+ + NADPH => glycolate + NADP+ | cytosol | 1.1.1.79 | 879088.6.peg.97 and 879088.6.peg.97 | -
lacaldehyde reductase (S-propane-1,2-diol forming) | H+ + (S)-lactaldehyde + NADH <=> (S)-propane-1,2-diol + NAD+ | cytosol | 1.1.1.77 | - | -

Genes: 879088.6.peg.2595, 879088.6.peg.2593, 879088.6.peg.97, 879088.6.peg.1030